# Pinene, camphor and geraniol degradation - Klebsiella pneumoniae subsp. pneumoniae 1084 (serotype K1)
KEGG pathway kpp00907
Organism: Klebsiella pneumoniae subsp. pneumoniae 1084 (serotype K1) (Prokaryotes > Bacteria > Enterobacteria > Klebsiella)
Genes are placed on KEGG's reference pathway by orthology. The organism may not use every step.
Class: Metabolism > Metabolism of terpenoids and polyketides

## Reactions
* Geraniol => Geranial. Geraniol + NADP+ <=> Geranial + NADPH + H+ (R03581, EC 1.1.1.183). Catalysed by alcohol/geraniol dehydrogenase (NADP+): A79E_4513.
* 7-Methyl-3-oxo-6-octenoyl-CoA => 5-Methylhex-4-enoyl-CoA. 7-Methyl-3-oxo-6-octenoyl-CoA + CoA <=> 5-Methylhex-4-enoyl-CoA + Acetyl-CoA (R08091, EC 2.3.1.16). Catalysed by acetyl-CoA acyltransferase: A79E_4848, A79E_1377.
* (2E)-5-Methylhexa-2,4-dienoyl-CoA => 3-Hydroxy-5-methylhex-4-enoyl-CoA. (2E)-5-Methylhexa-2,4-dienoyl-CoA + H2O <=> 3-Hydroxy-5-methylhex-4-enoyl-CoA (R08093, EC 4.2.1.17). Catalysed by enoyl-CoA hydratase: A79E_2765; 3-hydroxyacyl-CoA dehydrogenase / enoyl-CoA hydratase / 3-hydroxybutyryl-CoA epimerase: A79E_1378; 3-hydroxyacyl-CoA dehydrogenase / enoyl-CoA hydratase / 3-hydroxybutyryl-CoA epimerase / enoyl-CoA isomerase: A79E_4847.
* 3-Hydroxy-5-methylhex-4-enoyl-CoA => 5-Methyl-3-oxo-4-hexenoyl-CoA. 3-Hydroxy-5-methylhex-4-enoyl-CoA + NAD+ <=> 5-Methyl-3-oxo-4-hexenoyl-CoA + NADH + H+ (R08094, EC 1.1.1.35). Catalysed by 3-hydroxyacyl-CoA dehydrogenase / enoyl-CoA hydratase / 3-hydroxybutyryl-CoA epimerase: A79E_1378; 3-hydroxyacyl-CoA dehydrogenase / enoyl-CoA hydratase / 3-hydroxybutyryl-CoA epimerase / enoyl-CoA isomerase: A79E_4847.
* 5-Methyl-3-oxo-4-hexenoyl-CoA => 3-Methylcrotonyl-CoA. 5-Methyl-3-oxo-4-hexenoyl-CoA + CoA <=> 3-Methylcrotonyl-CoA + Acetyl-CoA (R08095, EC 2.3.1.16). Catalysed by acetyl-CoA acyltransferase: A79E_4848, A79E_1377.
* cis-2-Methyl-5-isopropylhexa-2,5-dienoyl-CoA => 3-Hydroxy-2,6-dimethyl-5-methylene-heptanoyl-CoA. cis-2-Methyl-5-isopropylhexa-2,5-dienoyl-CoA + H2O <=> 3-Hydroxy-2,6-dimethyl-5-methylene-heptanoyl-CoA (R06411, EC 4.2.1.17). Catalysed by enoyl-CoA hydratase: A79E_2765; 3-hydroxyacyl-CoA dehydrogenase / enoyl-CoA hydratase / 3-hydroxybutyryl-CoA epimerase: A79E_1378; 3-hydroxyacyl-CoA dehydrogenase / enoyl-CoA hydratase / 3-hydroxybutyryl-CoA epimerase / enoyl-CoA isomerase: A79E_4847.
* trans-2-Methyl-5-isopropylhexa-2,5-dienoyl-CoA => 3-Hydroxy-2,6-dimethyl-5-methylene-heptanoyl-CoA. trans-2-Methyl-5-isopropylhexa-2,5-dienoyl-CoA + H2O <=> 3-Hydroxy-2,6-dimethyl-5-methylene-heptanoyl-CoA (R06412, EC 4.2.1.17). Catalysed by enoyl-CoA hydratase: A79E_2765; 3-hydroxyacyl-CoA dehydrogenase / enoyl-CoA hydratase / 3-hydroxybutyryl-CoA epimerase: A79E_1378; 3-hydroxyacyl-CoA dehydrogenase / enoyl-CoA hydratase / 3-hydroxybutyryl-CoA epimerase / enoyl-CoA isomerase: A79E_4847.
* Nerol => cis-Citral. Nerol + NADP+ <=> cis-Citral + NADPH + H+ (R08083, EC 1.1.1.183). Catalysed by alcohol/geraniol dehydrogenase (NADP+): A79E_4513.
